Path2Models BMID000000142789: Biotin metabolism
Organism: Streptococcus mutans GS-5
9 reactions and 5 genes.
The model assigns no subsystems; reactions are grouped by the KEGG pathway of their KEGG reaction, so a group may be only a fragment of its pathway. Arrows are two-way because the pipeline did not curate directions.

1. Biotinyl-5'-AMP:apo-[carboxylase] ligase (AMP-forming), EC 6.3.4.10, 6.3.4.11, 6.3.4.15, 6.3.4.9
   H(+) + AMP + Holo-[carboxylase] ⇌ biotinyl-5'-AMP + Apo-[carboxylase]  (intracellular)
   Genes: SMUGS5_07105

2. biotin:CoA ligase (AMP-forming), EC 6.2.1.11, 6.3.4.10, 6.3.4.11, 6.3.4.15, 6.3.4.9
   H(+) + ATP + biotin ⇌ diphosphate(3-) + biotinyl-5'-AMP  (intracellular)
   Genes: SMUGS5_07105

3. S-Adenosyl-L-methionine:8-amino-7-oxononanoate aminotransferase, EC 2.6.1.62
   8-amino-7-oxononanoic acid zwitterion + S-adenosyl-L-methionine ⇌ 7,8-diaminononanoate cation + S-adenosyl-4-methylthio-2-oxobutanoate  (intracellular)
   Genes: SMUGS5_01565

4. 3-hydroxyglutaryl-[acp]-methyl-ester:NADP+ oxidoreductase, EC 1.1.1.100
   H(+) + NADPH + 3-Ketoglutaryl-[acp] methyl ester ⇌ NADP(+) + 3-Hydroxyglutaryl-[acp] methyl ester  (intracellular)
   Genes: SMUGS5_07880

5. 3-hydroxyglutaryl-[acp]-methyl-ester hydro-lyase, EC 4.2.1.59
   H2O + Enoylglutaryl-[acp] methyl ester ⇌ 3-Hydroxyglutaryl-[acp] methyl ester  (intracellular)
   Genes: SMUGS5_07865

6. 3-hydroxypimeloyl-[acp]-methyl-ester:NADP+ oxidoreductase, EC 1.1.1.100
   H(+) + NADPH + 3-Ketopimeloyl-[acp] methyl ester ⇌ NADP(+) + 3-Hydroxypimeloyl-[acp] methyl ester  (intracellular)
   Genes: SMUGS5_07880

7. 3-hydroxypimeloyl-[acp]-methyl-ester hydro-lyase, EC 4.2.1.59
   H2O + Enoylpimeloyl-[acp] methyl ester ⇌ 3-Hydroxypimeloyl-[acp] methyl ester  (intracellular)
   Genes: SMUGS5_07865

8. glutaryl-[acp]-methyl-ester:malonyl-[acyl-carrier protein] C-acyltransferase (decarboxylating), EC 2.3.1.179, 2.3.1.41
   CO(2) + holo-[acyl-carrier protein] + 3-Ketopimeloyl-[acp] methyl ester ⇌ carboxyacetyl-[acyl-carrier protein] + Glutaryl-[acp] methyl ester  (intracellular)
   Genes: SMUGS5_07875

9. malonyl-[acyl-carrier protein]-methyl-ester:malonyl-[acyl-carrier protein] C-acyltransferase, EC 2.3.1.179, 2.3.1.41
   CO(2) + holo-[acyl-carrier protein] + 3-Ketoglutaryl-[acp] methyl ester ⇌ carboxyacetyl-[acyl-carrier protein] + Malonyl-[acp] methyl ester  (intracellular)
   Genes: SMUGS5_07875

Genes: SMUGS5_07105, SMUGS5_01565, SMUGS5_07880, SMUGS5_07865, SMUGS5_07875